# Cardiolipin Biosynthesis CL(a-13:0/i-14:0/a-21:0/i-17:0) (SMP0045981, PW046887)

Organism: Homo sapiens
Category: Disease

## Reactions and transport
1. NADH + Dihydroxyacetone phosphate + Hydrogen Ion => NAD + Glycerol 3-phosphate; catalyst: Glycerol-3-phosphate dehydrogenase [NAD(+)], cytoplasmic (GPD1)
2. Anteisotridecanoyl-CoA + Glycerol 3-phosphate => Coenzyme A + LPA(a-13:0/0:0); catalyst: Glycerol-3-phosphate acyltransferase 1, mitochondrial (GPAM)
3. LPA(a-13:0/0:0) + Isotetradecanoyl-CoA => Coenzyme A + PA(a-13:0/i-14:0); catalyst: 1-acyl-sn-glycerol-3-phosphate acyltransferase epsilon (AGPAT5)
4. Cytidine triphosphate + PA(a-13:0/i-14:0) => CDP-DG(a-13:0/i-14:0) + Pyrophosphate; catalyst: Phosphatidate cytidylyltransferase 2 (CDS2); EC 2.7.7.41
5. CDP-DG(a-13:0/i-14:0) + Glycerol 3-phosphate => Cytidine monophosphate + PGP(a-13:0/i-14:0); catalyst: CDP-diacylglycerol--glycerol-3-phosphate 3-phosphatidyltransferase, mitochondrial (PGS1); EC 2.7.8.5
6. Water + PGP(a-13:0/i-14:0) => PG(a-13:0/i-14:0) + Phosphate; catalyst: Phosphatidylglycerophosphatase and protein-tyrosine phosphatase 1 (PTPMT1)
7. PG(a-13:0/i-14:0) + CDP-DG(a-21:0/i-17:0) => Cytidine monophosphate + CL(a-13:0/i-14:0/a-21:0/i-17:0); catalyst: Cardiolipin synthase (CRLS1)

## Linked pathways
Glycolysis via Dihydroxyacetone phosphate

## Proteins
Phosphatidate cytidylyltransferase 2 (CDS2, O95674); Cardiolipin synthase (CRLS1, Q9UJA2); CDP-diacylglycerol--glycerol-3-phosphate 3-phosphatidyltransferase, mitochondrial (PGS1, Q32NB8); Glycerol-3-phosphate acyltransferase 1, mitochondrial (GPAM, Q9HCL2); Glycerol-3-phosphate dehydrogenase [NAD(+)], cytoplasmic (GPD1, P21695); Phosphatidylglycerophosphatase and protein-tyrosine phosphatase 1 (PTPMT1, Q8WUK0); 1-acyl-sn-glycerol-3-phosphate acyltransferase epsilon (AGPAT5, Q9NUQ2)

## Metabolites
Anteisotridecanoyl-CoA; CDP-DG(a-13:0/i-14:0); CDP-DG(a-21:0/i-17:0); CL(a-13:0/i-14:0/a-21:0/i-17:0); Coenzyme A; Cytidine monophosphate; Cytidine triphosphate; Dihydroxyacetone phosphate; Glycerol 3-phosphate; Hydrogen Ion; Isotetradecanoyl-CoA; LPA(a-13:0/0:0); NAD; NADH; PA(a-13:0/i-14:0); PG(a-13:0/i-14:0); PGP(a-13:0/i-14:0); Phosphate; Pyrophosphate; Water

## Description
Cardiolipin (CL) is an important component of the inner mitochondrial membrane where it constitutes about 20% of the total lipid composition. It is essential for the optimal function of numerous enzymes that are involved in mitochondrial energy metabolism. (Wikipedia) Cardiolipin biosynthesis occurs mainly in the mitochondria, but there also exists an alternative synthesis route for CDP-diacylglycerol that takes place in the endoplasmic reticulum. This second route may supplement this pathway. All membrane-localized enzymes are coloured dark green in the image. First, dihydroxyacetone phosphate (or glycerone phosphate) from glycolysis is used by the cytosolic enzyme glycerol-3-phosphate dehydrogenase [NAD(+)] to synthesize sn-glycerol 3-phosphate. Second, the mitochondrial outer membrane enzyme glycerol-3-phosphate acyltransferase esterifies an acyl-group to the sn-1 position of sn-glycerol 3-phosphate to form 1-acyl-sn-glycerol 3-phosphate (lysophosphatidic acid or LPA). Third, the enzyme 1-acyl-sn-glycerol-3-phosphate acyltransferase converts LPA into phosphatidic acid (PA or 1,2-diacyl-sn-glycerol 3-phosphate) by esterifying an acyl-group to the sn-2 position of the glycerol backbone. PA is then transferred to the inner mitochondrial membrane to continue cardiolipin synthesis. Fourth, magnesium-dependent phosphatidate cytidylyltransferase catalyzes the conversion of PA into CDP-diacylglycerol. Fifth, CDP-diacylglycerol--glycerol-3-phosphate 3-phosphatidyltransferase synthesizes phosphatidylglycerophosphate (PGP). Sixth, phosphatidylglycerophosphatase and protein-tyrosine phosphatase dephosphorylates PGP to form phosphatidylglycerol (PG). Last, cardiolipin synthase catalyzes the synthesis of cardiolipin by transferring a phosphatidyl group from a second CDP-diacylglycerol to PG. It requires a divalent metal cation cofactor. Newly synthesized cardiolipins undergo remodeling, a process carried out by the enzyme tafazzin. A mutated tafazzin gene disrupts this post-synthetic remodeling and causes Barth syndrome (BTHS), an X-linked human disease (PMID: 16973164). BTHS patients seem to lack acyl specificity and consequently, many potential cardiolipin species can exist (PMID: 16226238).

## References
PMID 16678169, PMID 21173190, PMID 22409430, PMID 18238778, PMID 16460752, PMID 24549054, PMID 7772607, PMID 14702039, PMID 17974005